Reactions with no subsystem in an organism or community that the file does not name (part 1 of 20)
Subsystem of kegg_model (ArnaudBelcour/kegg2bipartitegraph), a genome-scale metabolic model of an organism or community that the file does not name. It holds 4237 reactions and 851 genes.

- (2R,3S,4S)-Leucoanthocyanidin + NADP+ => (2R,3R)-Dihydroflavonol + NADPH + H+ in the cytosol. (2R,3S,4S)-leucoanthocyanidin:NADP+ 4-oxidoreductase, no gene assigned.
- CMP-N-acetylneuraminate + beta-D-Galactosyl-(1->3)-N-acetyl-beta-D-galactosaminyl-R => CMP + N-Acetyl-alpha-neuraminyl-(2->3)-beta-D-galactosyl-(1->3)-N-acetyl-beta-D-galactosaminyl-R in the cytosol. CMP-N-acetyl-beta-neuraminate:a beta-D-galactosyl-(1->3)-N-acetyl-beta-D-galactosaminyl-R alpha-(2->3)-N-acetylneuraminyltransferase (configuration-inverting), no gene assigned.
- Indole-3-carboxylate => Indole + CO2 in the cytosol. indole-3-carboxylate carboxy-lyase, no gene assigned.
- Long-chain alcohol + H2O + 2 NAD+ => Long-chain carboxylate + 2 NADH + 2 H+ in the cytosol. long-chain-alcohol:NAD+ oxidoreductase, no gene assigned.
- 3''-O-Acetyl-ADP-D-ribose + H2O => ADP-ribose + Acetate in the cytosol. O-acetyl-ADP-D-ribose carboxylesterase, encoded by K23518.
- 4-Hydroxybenzoate + Acetate + NADH + H+ => 4-Coumarate + 2 H2O + NAD+ in the cytosol. rxn00970, no gene assigned.
- UDP-glucose + 4-Coumarate => UDP + p-Coumaroyl-D-glucose in the cytosol. hydroxycinnamoyl glucosyltransferase, no gene assigned.
- p-Coumaroyl-D-glucose + Cyanidin 3-O-(6''-glucosyl-2''-xylosylgalactoside) => beta-D-Glucose + Cyanidin 3-O-[6-O-(6-O-4-hydroxycinnamoyl-beta-D-glucosyl)-2-O-beta-D-xylosyl-beta-D-galactoside] in the cytosol. 1-O-(4-hydroxycinnamoyl)-beta-D-glucose:cyanidin 3-O-(6-O-beta-D-glucosyl-2-O-beta-D-xylosyl-beta-D-galactoside) 6'''-O-(4-hydroxycinnamoyl)transferase, no gene assigned.
- 4-Coumarate + H2O => 3-Hydroxy-3-(4-hydroxyphenyl)propanoate in the cytosol. R13287, no gene assigned.
- 3-Hydroxy-3-(4-hydroxyphenyl)propanoate => 4-Hydroxybenzaldehyde + Acetate in the cytosol. R13288, no gene assigned.
- ATP + Acetate + Holo-[citrate (pro-3S)-lyase] => AMP + Diphosphate + Acetyl-[citrate (pro-3S)-lyase] in the cytosol. acetate:holo-[citrate-(pro-3S)-lyase] ligase (AMP-forming), encoded by K01910.
- Acetyl-[citrate (pro-3S)-lyase] + H2O => Holo-[citrate (pro-3S)-lyase] + Acetate in the cytosol. [citrate-(pro-3S)-lyase](acetyl-form) hydrolase, no gene assigned.
- Dehydrosecodine + Acetate + NADP+ => Precondylocarpine acetate + NADPH + H+ in the cytosol. precondylocarpine acetate:NADP+ oxidoreductase, no gene assigned.
- Phenol + Acetate => Phenyl acetate + H2O in the cytosol. phenyl acetate acetylhydrolase, no gene assigned.
- ATP + Acetate + Acyl-carrier protein => AMP + Diphosphate + Acetyl-[acyl-carrier protein] in the cytosol. acetate:[acyl-carrier-protein] ligase (AMP-forming), no gene assigned.
- Acetyl-[acyl-carrier protein] + 3-Oxoacyl-[acyl-carrier protein] => 3-Carboxymethyl-3-hydroxy-acyl-[acp] + Acyl-carrier protein in the cytosol. acetyl-[acp]:3-oxoacyl-[acp] C-acetyltransferase (thioester-hydrolysing, carboxymethyl-forming), no gene assigned.
- Acyl-carrier protein + 8 Malonyl-CoA => (3R)-Atrochrysone-2-carbonyl-[acyl-carrier protein] + 8 CO2 + 2 H2O + 8 CoA in the cytosol. malonyl-CoA:malonyl-CoA malonyltransferase [(R)-atrochrysone-carboxylate-forming], no gene assigned.
- (3R)-Atrochrysone-2-carbonyl-[acyl-carrier protein] + H2O => (3R)-Atrochrysone-2-carboxylate + Acyl-carrier protein in the cytosol. atrochrysone-2-carbonyl-[acyl-carrier protein] hydrolase, no gene assigned.
- ATP + Medium-chain fatty acid + Acyl-carrier protein => AMP + Diphosphate + Medium-chain acyl-[acyl-carrier protein] in the cytosol. medium-chain-fatty-acid:[acyl-carrier protein] ligase (AMP-forming), encoded by K21107.
- 19-(4-Hydroxyphenyl)nonadecanoyl adenylate + Acyl-carrier protein => AMP + 19-(4-Hydroxyphenyl)nonadecanoyl-[acp] in the cytosol. R11925, encoded by K21059.
- Stearoyl-CoA + 3 Methylmalonyl-CoA + 6 NADPH + 6 H+ + Acyl-carrier protein => C27-Mycolipanoyl-[acp] + 4 CoA + 3 CO2 + 6 NADP+ + 3 H2O in the cytosol. stearoyl-CoA:methylmalonyl-CoA C-acyltransferase (mycolipanoate-forming), encoded by K12432.
- ATP + 4-Hydroxybenzoate + Acyl-carrier protein => AMP + Diphosphate + 4-Hydroxybenzoyl-[acp] in the cytosol. 4-hydroxybenzoate:[acyl-carrier protein] ligase (AMP-forming), encoded by K12424.
- 4-Hydroxybenzoyl-[acp] + 9 Malonyl-CoA + 8 NADPH + 8 H+ => 19-(4-Hydroxyphenyl)nonadecanoyl-[acp] + 9 CO2 + 9 CoA + 8 NADP+ + 9 H2O in the cytosol. malonyl-CoA:4-hydroxybenzoyl-[4-hydroxyphenylalkanoate synthase] malonyltransferase (4-hydroxyphenylalkanoate-forming), encoded by K12430.
- 4-Hydroxybenzoyl-[acp] + 8 Malonyl-CoA + 6 NADPH + 6 H+ => 17-(4-Hydroxyphenyl)heptadecanoyl-[acp] + 8 CO2 + 8 CoA + 6 NADP+ + 8 H2O in the cytosol. malonyl-CoA:4-hydroxybenzoyl-[4-hydroxyphenylalkanoate synthase] malonyltransferase (4-hydroxyphenylalkanoate-forming), encoded by K12430.
- ATP + 19-(4-Hydroxyphenyl)nonadecanoate + Acyl-carrier protein => AMP + Diphosphate + 19-(4-Hydroxyphenyl)nonadecanoyl-[acp] in the cytosol. 19-(4-hydroxyphenyl)nonadecanoate:[acyl-carrier protein] ligase (AMP-forming), encoded by K21059.
- Acyl-carrier protein + 7 Malonyl-CoA => 7 CoA + 6-Hydroxymusizin-2-carbonyl-[acyl-carrier protein] + 7 CO2 + 2 H2O in the cytosol. malonyl-CoA:malonyl-CoA malonyltransferase (6-hydroymusizin-2-carboxylate-forming), no gene assigned.
- 6-Hydroxymusizin-2-carbonyl-[acyl-carrier protein] + H2O => 6-Hydroxymusizin carboxylate + Acyl-carrier protein in the cytosol. R13622, no gene assigned.
- ATP + Acid + Acyl-carrier protein => AMP + Diphosphate + Acyl-[acyl-carrier protein] in the cytosol. acid:[acyl-carrier-protein] ligase (AMP-forming), no gene assigned.
- Acyl-[acyl-carrier protein] + sn-Glycerol 3-phosphate => 1-Acyl-sn-glycerol 3-phosphate + Acyl-carrier protein in the cytosol. acyl-ACP:sn-glycerol-3-phosphate 1-O-acyltransferase, encoded by K00629 or K00630 or K00631 or K13506 or K13507 or K13508.
- D-Xylulose 5-phosphate + Acyl-carrier protein + Enzyme N6-(lipoyl)lysine => D-Glyceraldehyde 3-phosphate + Glycolyl-[acp] + [Protein]-N6-[(R)-dihydrolipoyl]-L-lysine in the cytosol. D-xylulose 5-phosphate:acyl-carrier protein glycolyltransferase, no gene assigned.
- D-Ribose 5-phosphate + D-Glyceraldehyde 3-phosphate + Ammonia => Pyridoxal phosphate + 4 H2O + Orthophosphate in the cytosol. D-ribose 5-phosphate,D-glyceraldehyde 3-phosphate pyridoxal 5'-phosphate-lyase, no gene assigned.
- D-Glyceraldehyde 3-phosphate + Pyruvate => 5-(2-Hydroxyethyl)-4-methylthiazole in the cytosol. rxn01963, no gene assigned.
- beta-D-Fructose 6-phosphate + D-Glyceraldehyde 3-phosphate => D-Erythrose 4-phosphate + D-Xylulose 5-phosphate in the cytosol. beta-D-fructose 6-phosphate:D-glyceraldehyde-3-phosphate glycolaldehyde transferase, encoded by K00615.
- D-Xylulose 5-phosphate + Thiamin diphosphate => alpha,beta-Dihydroxyethyl-TPP + D-Glyceraldehyde 3-phosphate in the cytosol. D-xylulose-5-phosphate:thiamin diphosphate glycolaldehydetransferase;, no gene assigned.
- D-Glyceraldehyde 3-phosphate + D-Ribulose 5-phosphate + L-Glutamine => Pyridoxal phosphate + L-Glutamate + Orthophosphate + 3 H2O in the cytosol. D-ribulose 5-phosphate,D-glyceraldehyde 3-phosphate pyridoxal 5'-phosphate-lyase, encoded by K06215 or K08681.
- ATP + L-Glutamate + Aniline => ADP + Orthophosphate + N5-Phenyl-L-glutamine in the cytosol. L-glutamate:aniline ligase (ADP-forming), no gene assigned.
- N5-Phenyl-L-glutamine + H2O => L-Glutamate + Aniline in the cytosol. N5-phenyl-L-glutamine amidohydrolase, encoded by K21287.
- L-Glutamate + Oxygen + H2O => 2-Oxoglutarate + Ammonia + Hydrogen peroxide in the cytosol. L-glutamate:oxygen oxidoreductase (deaminating), no gene assigned.
- (S)-3-Hydroxybutanoate + 2-Oxoglutarate => Acetoacetate + (R)-2-Hydroxyglutarate in the cytosol. (S)-3-hydroxybutanoate:2-oxoglutarate oxidoreductase, no gene assigned.
- Coenzyme M + Acetoacetate + NADP+ => 2-Oxopropyl-CoM + CO2 + NADPH + H+ in the cytosol. 2-mercaptoethanesulfonate,acetoacetate:NADP+ oxidoreductase (decarboxylating), no gene assigned.
- (R)-2-Hydroxyglutarate + NAD+ => 2-Oxoglutarate + NADH + H+ in the cytosol. (R)-2-hydroxyglutarate:NAD+ 2-oxidireductase, no gene assigned.
- dTDP-4-acetamido-4,6-dideoxy-D-glucose + 2-Oxoglutarate + CoA => dTDP-4-oxo-6-deoxy-D-glucose + L-Glutamate + Acetyl-CoA in the cytosol. dTDP-4-acetamido-4,6-dideoxy-D-glucose:2-oxoglutarate aminotransferase, no gene assigned.
- Acetyl-CoA + Ribosomal-protein L-alanine => CoA + Ribosomal-protein N-acetyl-L-alanine in the cytosol. acetyl-CoA:ribosomal-protein-L-alanine N-acetyltransferase, no gene assigned.
- Acetyl-CoA + 5-Hydroxypentanoate => Acetate + 5-Hydroxypentanoyl-CoA in the cytosol. acetyl-CoA:5-hydroxypentanoate CoA-transferase, no gene assigned.
- Acyl-CoA + Acetate => Fatty acid anion + Acetyl-CoA in the cytosol. acyl-CoA:acetate CoA-transferase, no gene assigned.
- Acetyl-CoA + N-Hydroxyarylamine => CoA + N-Acetoxyarylamine in the cytosol. acetyl-CoA:N-hydroxyarylamine O-acetyltransferase, no gene assigned.
- Acetyl-CoA + (-)-Menthol => CoA + (-)-Menthyl acetate in the cytosol. acetyl-CoA:monoterpenol O-acetyltransferase, no gene assigned.
- Acetyl-CoA + L-Leucine => CoA + N-Acetyl-L-leucine in the cytosol. acetyl-CoA:L-leucine N-acetyltransferase, no gene assigned.
- Acetyl-CoA + (Gal)1 (LRha)1 (Man)2 (PP-Und)1 => CoA + (Gal)1 (LRhaAc)1 (Man)2 (PP-Und)1 in the cytosol. acetyl-CoA:alpha-L-rhamnopyranosyl-(1->2)-alpha-D-mannopyranosyl-(1->2)-alpha-D-mannopyranosyl-(1->3)-alpha-D-galactopyranosyl-diphospho-ditrans,octacis-undecaprenol 2IV-O-acetyltransferase, no gene assigned.
- CDP-abequose + (Gal)1 (LRhaAc)1 (Man)2 (PP-Und)1 => CDP + (Abe)1 (Gal)1 (LRhaAc)1 (Man)2 (PP-Und)1 in the cytosol. CDP-alpha-D-abequose:2-O-acetyl-alpha-L-rhamnopyranosyl-(1->2)-alpha-D-mannopyranosyl-(1->2)-alpha-D-mannopyranosyl-(1->3)-alpha-D-galactopyranosyl-diphospho-ditrans,octacis-undecaprenol 3IV-alpha-abequosyltransferase (configuration retaining), no gene assigned.
- Acetyl-CoA + 2-Deoxystreptamine antibiotic => CoA + N3-Acetyl-2-deoxystreptamine antibiotic in the cytosol. acetyl-CoA:2-deoxystreptamine-antibiotic N3'-acetyltransferase, no gene assigned.
- Acetyl-CoA + Cinnamyl alcohol => CoA + Cinnamyl acetate in the cytosol. acetyl-CoA:cinnamyl alcohol O-acetyltransferase, no gene assigned.
- Acetyl-CoA + (+)-Borneol => CoA + Bornyl acetate in the cytosol. acetyl-CoA:monoterpenol O-acetyltransferase, no gene assigned.
- Acetyl-CoA + Gentamicin C => CoA + N3-Acetylgentamicin C in the cytosol. acetyl-CoA:gentamicin-C N3-acetyltransferase, no gene assigned.
- Acetyl-CoA + N-Terminal-L-methionyl-[tubulin] => N-Terminal-Nalpha-acetyl-L-methionyl-[tubulin] + CoA in the cytosol. acetyl-CoA:N-terminal-Met-[tubulin] Met-Nalpha-acetyltransferase, no gene assigned.
- Acetyl-CoA + 2 Malonyl-CoA => Triacetate lactone + 3 CoA + 2 CO2 in the cytosol. rxn04368, no gene assigned.
- Triacetate lactone + H2O => Triacetate in the cytosol. triacetolactone lactonohydrolase, no gene assigned.
- Triacetate + Acetyl-CoA => Acetoacetate + Acetoacetyl-CoA in the cytosol. 3,5-dioxohexanoate:acetyl-CoA acetone transferase, no gene assigned.
- ATP + L-Isoleucine + Acetoacetyl-CoA => AMP + Diphosphate + Tenuazonic acid + CoA in the cytosol. L-isoleucine:acetoacetyl-CoA ligase (tenuazonic acid-forming), encoded by K22581.
- Acetyl-CoA + [alpha-Tubulin]-L-lysine => CoA + [alpha-Tubulin]-N6-acetyl-L-lysine in the cytosol. acetyl-CoA:alpha-tubulin-L-lysine N(epsilon)-acetyltransferase, no gene assigned.
- Acetyl-CoA + 5 Malonyl-CoA + 3 NADPH + 3 H+ => 5-Methyl-1-naphthoate + 6 CoA + 5 CO2 + 4 H2O + 3 NADP+ in the cytosol. malonyl-CoA:acetyl-CoA malonyltransferase (5-methyl-1-naphthoic acid forming), no gene assigned.
- 5-Methyl-1-naphthoate + NADPH + H+ + Oxygen => 3-Hydroxy-5-methyl-1-naphthoate + NADP+ + H2O in the cytosol. 5-methyl-1-naphthoate,NADPH:oxygen oxidoreductase (3-hydroxylating), no gene assigned.
- S-Adenosyl-L-methionine + 3-Hydroxy-5-methyl-1-naphthoate => S-Adenosyl-L-homocysteine + 3-Methoxy-5-methyl-1-naphthoate in the cytosol. S-adenosyl-L-methionine:3-hydroxy-5-methyl-1-naphthoate 3-O-methyltransferase, no gene assigned.
- 3-Dehydrocarnitine + Acetyl-CoA => Acetoacetate + Betaine-CoA in the cytosol. 3-dehydrocarnitine:acetyl-CoA trimethylamine transferase, no gene assigned.
- Betaine-CoA + H2O => Betaine + CoA in the cytosol. betaine-CoA hydrolase, no gene assigned.
- Acetyl-CoA + L-Histidine => CoA + N-Acetyl-L-histidine in the cytosol. acetyl-CoA:L-histidine N-acetyltransferase, no gene assigned.
- Acetyl-CoA + Monoterpenol => CoA + Monoterpenol acetate ester in the cytosol. acetyl-CoA:monoterpenol O-acetyltransferase, no gene assigned.
- Acetyl-CoA + Gentamicin C1a => CoA + N2'-Acetylgentamicin C1a in the cytosol. acetyl-CoA:gentamicin-C1a N2'-acetyltransferase, no gene assigned.
- Acetyl-CoA + (+)-Neomenthol => CoA + Neomenthyl acetate in the cytosol. acetyl-CoA:monoterpenol O-acetyltransferase, no gene assigned.
- Acetyl-CoA + alpha-2,8-Linked polymer of sialic acid => CoA + Polysialic acid acetylated at O-7 in the cytosol. acetyl-CoA:polysialic-acid O-acetyltransferase, no gene assigned.
- 2-Oxo acid + Acetyl-CoA + H2O => 2-Alkylmalic acid + CoA in the cytosol. acetyl-CoA:2-oxo-acid C-acetyltransferase (thioester-hydrolysing, carboxymethyl-forming), no gene assigned.
- 2-Alkylmalic acid => 3-Alkylmalic acid in the cytosol. 2-alkylmalate hydroxymutase, no gene assigned.
- 3-Alkylmalic acid => Aliphatic oxo acid + CO2 in the cytosol. 3-alkylmalate oxidoreductase (decarboxylating), no gene assigned.
- Aliphatic oxo acid + Amino acid => Homoamino acid + 2-Oxo acid in the cytosol. amino acid:2-oxo-acid aminotransferase, no gene assigned.
- 2-Oxo acid => Aldehyde + CO2 in the cytosol. 2-oxo-acid carboxy-lyase (aldehyde-forming), no gene assigned.
- Aldehyde + H2O + Oxidized ferredoxin => Carboxylate + 2 Reduced ferredoxin + H+ in the cytosol. R13386, no gene assigned.
- Eugenol + Carboxylate + NADP+ => Coniferyl ester + NADPH + H+ in the cytosol. eugenol:NADP+ oxidoreductase (coniferyl ester reducing), no gene assigned.
- GTP + Carboxylate + CoA => GDP + Orthophosphate + Acyl-CoA in the cytosol. carboxylic acid:CoA ligase (GDP-forming), no gene assigned.
- Acyl-CoA + L-Tryptophan => N-Acyl-L-tryptophan + CoA in the cytosol. acyl-CoA:aromatic amino acid N-acetyltransferase, no gene assigned.
- N-Acyl-L-tryptophan + Oxygen => (2E)-N-Acyl-2-dehydrotryptophan + Hydrogen peroxide in the cytosol. N-acyl-aromatic amino acid:oxygen 2-oxidoreductase, no gene assigned.
- ATP + (2E)-N-Acyl-2-dehydrotryptophan => AMP + Diphosphate + C23181 in the cytosol. (2E)-N-acyl-2-dehydroaromatic amino acid cyclase (oxazolone-forming), no gene assigned.
- Acyl-CoA + Pseudotropine => CoA + O-Acylpseudotropine in the cytosol. acyl-CoA:pseudotropine O-acyltransferase, no gene assigned.
- Acyl-CoA + Glycine => CoA + N-Acylglycine in the cytosol. acyl-CoA:glycine N-acyltransferase, no gene assigned.
- Acyl-CoA + 2-Acylglycerol => CoA + Diacylglycerol in the cytosol. acyl-CoA:2-acylglycerol O-acyltransferase, no gene assigned.
- Diacylglycerol + H2O => 1-Acylglycerol + Carboxylate in the cytosol. diacylglycerol acylhydrolase, no gene assigned.
- sn-Glycero-3-phosphocholine + Carboxylate => 2-Acyl-sn-glycero-3-phosphocholine + H2O in the cytosol. 2-Acyl-sn-glycero-3-phosphocholine acylhydrolase, no gene assigned.
- 2-Acyl-sn-glycero-3-phosphocholine => 1-Acyl-sn-glycero-3-phosphocholine in the cytosol. lysolecithin 2,3-acylmutase, no gene assigned.
- 1-Acyl-sn-glycero-3-phosphocholine + H2O => sn-Glycero-3-phosphocholine + Carboxylate in the cytosol. 2-lysophosphatidylcholine acylhydrolase, no gene assigned.
- sn-Glycero-3-phosphocholine + H2O => Glycerol + Choline phosphate in the cytosol. sn-glycero-3-phosphocholine cholinephosphohydrolase, no gene assigned.
- Diphosphate + Glycerol => Orthophosphate + sn-Glycerol 1-phosphate in the cytosol. diphosphate:glycerol 1-phosphotransferase, no gene assigned.
- sn-Glycerol 1-phosphate + H2O => Glycerol + Orthophosphate in the cytosol. sn-glycerol-1-phosphate phosphohydrolase, no gene assigned.
- all-trans-Pentaprenyl diphosphate + sn-Glycerol 1-phosphate => sn-3-O-(Farnesylgeranyl)glycerol 1-phosphate + Diphosphate in the cytosol. all-trans pentaprenyl diphosphate:sn-glycerol-1-phosphate pentaprenyltransferase, no gene assigned.
- all-trans-Pentaprenyl diphosphate + sn-3-O-(Farnesylgeranyl)glycerol 1-phosphate => 2,3-Bis-O-(geranylfarnesyl)-sn-glycerol 1-phosphate + Diphosphate in the cytosol. all-trans-pentaprenyl diphosphate:sn-3-O-(pentaprenyl)glycerol 1-phosphate pentaprenyltransferase, no gene assigned.
- 1-Acylglycerol + H2O => Glycerol + Carboxylate in the cytosol. monoacylglycerol acylhydrolase, no gene assigned.
- Acyl-CoA + L-Tyrosine => N-Acyl-L-tyrosine + CoA in the cytosol. acyl-CoA:aromatic amino acid N-acetyltransferase, no gene assigned.
- N-Acyl-L-tyrosine + Oxygen => (2E)-N-Acyl-2-dehydrotyrosine + Hydrogen peroxide in the cytosol. N-acyl-aromatic amino acid:oxygen 2-oxidoreductase, no gene assigned.
- ATP + (2E)-N-Acyl-2-dehydrotyrosine => AMP + Diphosphate + C23182 in the cytosol. (2E)-N-acyl-2-dehydroaromatic amino acid cyclase (oxazolone-forming), no gene assigned.
- Acyl-CoA + NADP+ => cis-2,3-Dehydroacyl-CoA + NADPH + H+ in the cytosol. acyl-CoA:NADP+ cis-2-oxidoreductase, no gene assigned.
- Acyl-CoA + NAD+ => trans-2,3-Dehydroacyl-CoA + NADH + H+ in the cytosol. acyl-CoA:NAD+ trans-2-oxidoreductase, no gene assigned.
- trans-2,3-Dehydroacyl-CoA + NADPH + H+ => Long-chain acyl-CoA + NADP+ in the cytosol. very-long-chain acyl-CoA:NADP+ oxidoreductase, encoded by K10258.
- Long-chain acyl-CoA + Sterol => CoA + Long-chain 3-hydroxysterol ester in the cytosol. long-chain acyl-CoA:sterol O-acyltransferase, no gene assigned.
- Long-chain acyl-CoA + alpha,alpha-Trehalose => 2-(Long-chain-fatty acyl)-trehalose + CoA in the cytosol. long-chain-fatty acyl-CoA:alpha,alpha-trehalose 2-acyltransferase, encoded by K23156.
- Mycolipenoyl-CoA + 2-(Long-chain-fatty acyl)-trehalose => 2-(Long-chain-fatty acyl)-3-mycolipenoyl-trehalose + CoA in the cytosol. mycolipenoyl-CoA:2-(long-chain-fatty acyl)-trehalose 3-mycolipenoyltransferase, encoded by K23156.
- Long-chain acyl-CoA + 2 NADPH + 2 H+ => Primary alcohol + 2 NADP+ + CoA in the cytosol. long-chain-primary-alcohol:NADP+ oxidoreductase (CoA-acylating), no gene assigned.
- Primary alcohol + Oxygen => Aldehyde + Hydrogen peroxide in the cytosol. primary alcohol:oxygen oxidoreductase, no gene assigned.
- Aldehyde + Oxidized flavodoxin + H2O => Carboxylate + Reduced flavodoxin in the cytosol. aldehyde:flavodoxin oxidoreductase (FAD-independent), no gene assigned.
- 2 S-Adenosyl-L-methionine + 2-Demethylmenaquinone + Reduced flavodoxin => S-Adenosyl-L-homocysteine + L-Methionine + 5'-Deoxyadenosine + 2-Demethyl-8-methylmenaquinone + Oxidized flavodoxin in the cytosol. S-adenosyl-L-methionine:2-demethylmenaquinone C8-methyltransferase, encoded by K23078.
- L-Methionine => 3-Methylthiopropanamine + CO2 in the cytosol. L-methionine carboxy-lyase (3-methylthiopropanamine-forming), no gene assigned.
- C-Terminal [mycofactocin precursor peptide]-glycyl-3-amino-5-[(4-hydroxyphenyl)methyl]-4,4-dimethylpyrrolidin-2-one + 5'-Deoxyadenosine + L-Methionine + Acceptor => C-Terminal [mycofactocin precursor peptide]-glycyl-L-valyl-4-[2-aminoethenyl]phenol + S-Adenosyl-L-methionine + Reduced acceptor in the cytosol. C-terminal [mycofactocin precursor peptide]-glycyl-3-amino-5-[(4-hydroxyphenyl)methyl]-4,4-dimethylpyrrolidin-2-one lyase (C-terminal [mycofactocin precursor peptide]-glycyl-L-valyl-4-[2-aminoethenyl]phenol-forming), no gene assigned.
- S-Adenosyl-L-methionine + rRNA => S-Adenosyl-L-homocysteine + rRNA containing N1-methylguanine in the cytosol. S-adenosyl-L-methionine:rRNA (guanine-N1-)-methyltransferase, encoded by K00563 or K14336.
- S-Adenosyl-L-methionine + Uroporphyrinogen III => S-Adenosyl-L-homocysteine + Precorrin 1 in the cytosol. S-adenosyl-L-methionine:uroporphyrinogen-III C-methyltransferase, no gene assigned.
- S-Adenosyl-L-methionine + Precorrin 1 => S-Adenosyl-L-homocysteine + Precorrin 2 in the cytosol. S-adenosyl-L-methionine:precorrin-1 C-methyltransferase, no gene assigned.
- S-Adenosyl-L-methionine + Gibberellin A4 => S-Adenosyl-L-homocysteine + Methyl gibberellin A4 in the cytosol. S-adenosyl-L-methionine:gibberellin A4 O-methyltransferase, no gene assigned.
- 3 S-Adenosyl-L-methionine + [Ribulose-1,5-bisphosphate carboxylase]-L-lysine + H+ => 3 S-Adenosyl-L-homocysteine + [Ribulose-1,5-bisphosphate carboxylase]-N6,N6,N6-trimethyl-L-lysine in the cytosol. S-adenosyl-L-methionine:[RbcL]-L-lysine N6-methyltransferase, encoded by K00592.
- S-Adenosyl-L-methionine + tRNA 7-aminomethyl-7-carbaguanine => L-Methionine + Adenine + Epoxyqueuosine in tRNA in the cytosol. S-adenosyl-L-methionine:7-aminomethyl-7-deazaguanosine ribosyltransferase (ribosyl isomerizing; L-methionine, adenine releasing), encoded by K07568.
- L-Methionine + Glyoxylate => 4-Methylthio-2-oxobutanoic acid + Glycine in the cytosol. L-methionine:glyoxylate aminotransferase, no gene assigned.
- Glycine + H2O + NAD+ => Glyoxylate + Ammonia + NADH + H+ in the cytosol. glycine:NAD+ oxidoreductase (deaminating), no gene assigned.
- Aromatic amino acid + Glyoxylate => Aromatic oxo acid + Glycine in the cytosol. aromatic-amino-acid:glyoxylate aminotransferase, no gene assigned.
- ATP + Glycine + Peptidyl-carrier protein => AMP + Diphosphate + Glycyl-[peptidyl-carrier protein] in the cytosol. glycine:[glycyl-carrier protein] ligase (AMP-forming), no gene assigned.
- Glycine + 2 Acceptor => Cyanide ion + CO2 + 2 Reduced acceptor + H+ in the cytosol. glycine:acceptor oxidoreductase (cyanide-forming), encoded by K10814 or K10815 or K10816.
- [Protein]-L-cysteine + Pyridinium-3-carboxy-5-thiocarboxylic acid mononucleotide + ATP + Reduced acceptor => [Protein]-L-cysteine + Pyridinium-3,5-bisthiocarboxylate mononucleotide + AMP + Diphosphate + Acceptor in the cytosol. pyridin-1-ium-3,5-bisthiocarboxylate mononucleotide sufo-lyase, no gene assigned.
- (R)-Limonene + H2O + Acceptor => (+)-Perillyl alcohol + Reduced acceptor in the cytosol. limonene:acceptor oxidoreductase (7-hydroxylating), no gene assigned.
- (9Z,12Z)-Hexadeca-9,12-dienoyl-CoA + Reduced acceptor + Oxygen => (9Z,12Z)-Hexadeca-9,12,15-trienoyl-CoA + Acceptor + 2 H2O in the cytosol. acyl-CoA,reduced acceptor:oxygen oxidoreductase (15,16 cis-dehydrogenating), no gene assigned.
- 2-Quinolinecarboxylic acid + Acceptor + H2O => 4-Hydroxy-2-quinolinecarboxylic acid + Reduced acceptor in the cytosol. 2-quinolinecarboxylic acid:acceptor 4-oxidoreductase (hydroxylating), no gene assigned.
- Cellulose + Reduced acceptor + Oxygen => [(1->4)-beta-D-Glucosyl]n-(1->4)-D-glucono-1,5-lactone + Cellulose + Acceptor + H2O in the cytosol. cellulose,hydrogen-donor:oxygen oxidoreductase (D-glucosyl C1-hydroxylating), no gene assigned.
- 3-Oxo-5beta-steroid + Acceptor => 3-Oxo-Delta4-steroid + Reduced acceptor in the cytosol. 3-oxo-5beta-steroid:(acceptor) delta4-oxidoreductase, no gene assigned.
- beta-Zeacarotene + Oxygen + Reduced acceptor => gamma-Carotene + 2 H2O + Acceptor in the cytosol. rxn11626, no gene assigned.
- Succinate + Acceptor => Fumarate + Reduced acceptor in the cytosol. succinate:acceptor oxidoreductase, no gene assigned.
- 2 2,3-Bis-(O-phytanyl)-sn-glycero-phospholipid + 4 S-Adenosyl-L-methionine + 2 Reduced acceptor => Glycerol dibiphytanyl glycerol tetraether phospholipid + 4 L-Methionine + 4 5'-Deoxyadenosine + 2 Acceptor in the cytosol. a 2,3-bis-O-phytanyl-sn-glycero-phospholipid:S-adenosyl-L-methionine,acceptor oxidoreductase (cyclyzing), no gene assigned.
- 15-cis-Phytoene + 3 Acceptor => all-trans-Neurosporene + 3 Reduced acceptor in the cytosol. 15-cis-phytoene:acceptor oxidoreductase (neurosporene-forming), encoded by K10027.
- [Protein]-L-cysteine + 1-(5-O-Phospho-beta-D-ribofuranosyl)-5-(sulfanylcarbonyl)pyridin-1-ium-3-carbonyl adenylate + Reduced acceptor => [Protein]-L-cysteine + Pyridinium-3,5-bisthiocarboxylate mononucleotide + AMP + Acceptor in the cytosol. R13533, no gene assigned.
- Hydrogen + Acceptor => Reduced acceptor in the cytosol. hydrogen:(acceptor) oxidoreductase, no gene assigned.
- Ammonia + Reduced acceptor + Oxygen => Hydroxylamine + Acceptor + H2O in the cytosol. ammonia monooxygenase, no gene assigned.
- Cyclohexanone + Acceptor => Cyclohex-2-enone + Reduced acceptor in the cytosol. cyclohexanone:(acceptor) 2-oxidoreductase, no gene assigned.
- 4-Aminobenzoate + Reduced acceptor + 2 Oxygen => 4-Nitrobenzoate + Acceptor + 2 H2O in the cytosol. 4-aminobenzoate,acceptor:oxygen oxidoreductase (N-hydroxylating), no gene assigned.
- alpha-Amino acid + H2O + Acceptor => 2-Oxo acid + Ammonia + Reduced acceptor in the cytosol. D-amino-acid:(acceptor) oxidoreductase (deaminating), no gene assigned.
- DDT + Reduced acceptor + Oxygen => cis-2,3-Dihydrodiol 1,1,1-trichloro-2,2-bis(4'-chlorophenyl)ethane + Acceptor in the cytosol. rxn06892, no gene assigned.
- Acceptor + Ammonia + H2O + 2 Orthophosphate + 2 ADP => Hydroxylamine + Reduced acceptor + 2 ATP + 2 H2O in the cytosol. ammonium:acceptor oxidoreductase (ATP-forming), no gene assigned.
- (S)-N-Methylcoclaurine + Oxygen + Reduced acceptor => 3'-Hydroxy-N-methyl-(S)-coclaurine + H2O + Acceptor in the cytosol. monophenol,L-dopa:oxygen oxidoreductase, encoded by K00505.
- 3-Hydroxycyclohexanone + Acceptor => Cyclohexane-1,3-dione + Reduced acceptor in the cytosol. 3-hydroxycyclohexanone:acceptor 1-oxidoreductase, no gene assigned.
- S-Adenosyl-L-methionine + Reduced acceptor => 5'-Deoxyadenosin-5'-yl radical + L-Methionine + Acceptor in the cytosol. R13373, no gene assigned.
- Cholest-4-en-3-one + Acceptor + H2O => 25-Hydroxycholest-4-en-3-one + Reduced acceptor in the cytosol. cholest-4-en-3-one:acceptor oxidoreductase (25-hydroxylating), no gene assigned.
- Reduced acceptor + Hydrogen peroxide => Acceptor + 2 H2O in the cytosol. donor:hydrogen-peroxide oxidoreductase, no gene assigned.
- 15-cis-Phytoene + 4 Acceptor => Lycopene + 4 Reduced acceptor in the cytosol. 15-cis-phytoene:acceptor oxidoreductase (lycopene-forming), no gene assigned.
- Thiophene-2-carbonyl-CoA + Reduced acceptor + Oxygen => 5-Hydroxythiophene-2-carbonyl-CoA + Acceptor + H2O in the cytosol. thiophene-2-carbonyl-CoA,hydrogen-donor:oxygen oxidoreductase, no gene assigned.
- Protein N6,N6-dimethyl-L-lysine + Acceptor + H2O => Protein N6-methyl-L-lysine + Formaldehyde + Reduced acceptor in the cytosol. protein-N6,N6-dimethyl-L-lysine:acceptor oxidoreductase (demethylating), no gene assigned.
- alpha-N-Dichloroacetyl-p-aminophenylserinol + Reduced acceptor + 2 Oxygen => Chloramphenicol + Acceptor + 2 H2O in the cytosol. alpha-N-dichloroacetyl-p-aminophenylserinol,acceptor:oxygen oxidoreductase (N-hydroxylating), no gene assigned.
- (S)-Mandelate + Acceptor => alpha-Oxo-benzeneacetic acid + Reduced acceptor in the cytosol. (S)-2-hydroxy-2-phenylacetate:acceptor 2-oxidoreductase, no gene assigned.
- 1-Chloro-2,2-bis(4'-chlorophenyl)ethylene + Reduced acceptor + 2 H+ => 1-Chloro-2,2-bis(4'-chlorophenyl)ethane + Acceptor in the cytosol. rxn06891, no gene assigned.
- L-Glutamate + FMN + Oxygen + H2O + 3 Acceptor => 2-Oxoglutarate + 8-Amino-8-demethylriboflavin 5'-phosphate + CO2 + 3 Reduced acceptor in the cytosol. L-glutamate:FMN aminotransferase (oxidizing, decarboxylating), encoded by K22598.
- [2-(Trimethylamino)ethyl]phosphonate + 2-Oxoglutarate + Oxygen => [(1R)-1-Hydroxy-2-(trimethylamino)ethyl]phosphonate + Succinate + CO2 in the cytosol. [2-(trimethylamino)ethyl]phosphonate,2-oxoglutarate:oxygen oxidoreductase (1R-hydroxylating), no gene assigned.
- Deacetylcephalosporin C + H2O + 2 Succinate + 2 CO2 => Penicillin N + 2 2-Oxoglutarate + 2 Oxygen in the cytosol. penicillin-N,2-oxoglutarate:oxygen oxidoreductase (ring-expanding), no gene assigned.
- Thymine + 2-Oxoglutarate + Oxygen => 5-Hydroxymethyluracil + Succinate + CO2 in the cytosol. thymine,2-oxoglutarate:oxygen oxidoreductase (7-hydroxylating), no gene assigned.
- Succinate + FAD => FADH2 + Fumarate in the cytosol. succinate:FAD oxidoreductase, no gene assigned.
- Cystathionine + Succinate => O-Succinyl-L-homoserine + L-Cysteine in the cytosol. O-Succinyl-L-homoserine succinate-lyase (adding cysteine), encoded by K01739.
- ATP + GMP + L-Cysteine => C23167 + AMP + Diphosphate in the cytosol. guanine nucleotide---L-cysteine ligase [6-(L-cysteinyl-S)-guanine nucleotide-forming], no gene assigned.
- C23167 => 6-Thioguanosine monophosphate + Dehydroalanine in the cytosol. R13696, no gene assigned.
- Dehydroalanine + H2O => Pyruvate + Ammonia in the cytosol. 2-aminoacrylate aminohydrolase, no gene assigned.
- Cl- + Pyruvate + Ammonia => 3-Chloro-L-alanine + H2O in the cytosol. 3-chloro-L-alanine chloride-lyase (deaminating; pyruvate-forming), no gene assigned.
- 3-Chloro-L-alanine + Thioglycolate => S-Carboxymethyl-L-cysteine + Cl- in the cytosol. 3-chloro-L-alanine chloride-lyase (adding thioglycolate), no gene assigned.
- D-Tryptophan + FADH2 + Cl- + Oxygen + H+ => 6-Chloro-D-tryptophan + FAD + 2 H2O in the cytosol. D-tryptophan:FADH2 oxidoreductase (6-halogenating), no gene assigned.
- Hapalindole U + 2-Oxoglutarate + Oxygen + Cl- => Hapalindole G + Succinate + CO2 + H2O in the cytosol. hapalindole U,2-oxoglutarate:oxygen oxidoreductase (13-halogenating), no gene assigned.
- Dimethylallyl diphosphate + Hapalindole G => Ambiguine A + Diphosphate in the cytosol. prenyl-diphosphate:hapalindole G prenyltransferase (ambiguine A-forming), no gene assigned.
- Pyrrole-2-carbonyl-[pcp] + FADH2 + Cl- + Oxygen => 5-Chloro-1H-pyrrole-2-carbonyl-[peptidyl-carrier protein] + FAD + 2 H2O in the cytosol. R12021, no gene assigned.
- 5-Chloro-1H-pyrrole-2-carbonyl-[peptidyl-carrier protein] + FADH2 + Cl- + Oxygen => 4,5-Dichloro-1H-pyrrole-2-carbonyl-[peptidyl-carrier protein] + FAD + 2 H2O in the cytosol. R12022, no gene assigned.
- L-Threonyl-[L-threonyl-carrier protein] + 2-Oxoglutarate + Oxygen + Cl- => 4-Chloro-L-threonyl-[L-threonyl-carrier protein] + Succinate + CO2 + H2O in the cytosol. L-threonyl-[L-threonyl-carrier protein],2-oxoglutarate:oxygen oxidoreductase (4-halogenating), no gene assigned.
- Trichloroethene + Cl- + Acceptor => Tetrachloroethene + Reduced acceptor in the cytosol. acceptor:trichloroethene oxidoreductase (chlorinating), no gene assigned.
- 2-Methylthio-N6-dimethylallyladenine in tRNA + Reduced acceptor + Oxygen => N6-[(2E)-4-Hydroxy-3-methylbut-2-en-1-yl]-2-(methylsulfanyl)adenine in tRNA + Acceptor + H2O in the cytosol. tRNA N6-(3-methylbut-2-en-1-yl)-2-(methylsulfanyl)adenosine37,donor:oxygen 4-oxidoreductase (trans-hydroxylating), no gene assigned.
- Carotenoid beta-end group + 2 Acceptor => Carotenoid phi-end group + 2 Reduced acceptor in the cytosol. carotenoid beta-ring:acceptor oxidoreductase/methyltranferase (phi-ring forming), no gene assigned.
- Heme + 5 Reduced acceptor + 4 Oxygen => 15-Oxo-beta-bilirubin + Fe2+ + Formaldehyde + 5 Acceptor + 4 H2O in the cytosol. protoheme,hydrogen-donor:oxygen oxidoreductase (beta-methene-oxidizing, hydroxylating), encoded by K07145.
- Dimethylallyl diphosphate + Nonaflavuxanthin + Acceptor + H2O => Flavuxanthin + Reduced acceptor + Diphosphate in the cytosol. dimethylallyl-diphosphate:nonaflavuxanthin dimethylallyltransferase (hydrating, flavuxanthin-forming), encoded by K23155.
- Heme + 3 Reduced acceptor + 3 Oxygen => Mycobilin b + Fe2+ + 3 Acceptor + 3 H2O in the cytosol. protoheme,donor:oxygen oxidoreductase (mycobilin-producing), no gene assigned.
- tRNA queuine + Acceptor + H2O => Epoxyqueuosine in tRNA + Reduced acceptor in the cytosol. queuosine34 in tRNA:acceptor oxidoreductase, encoded by K09765 or K18979.
- [Protein]-L-cysteine + 5-Carboxy-1-(5-O-phospho-beta-D-ribofuranosyl)pyridin-1-ium-3-carbonyl adenylate + Reduced acceptor => [Protein]-L-cysteine + Pyridinium-3-carboxy-5-thiocarboxylic acid mononucleotide + AMP + Acceptor in the cytosol. R13531, no gene assigned.
- Lactose + Acceptor => 3-Ketolactose + Reduced acceptor in the cytosol. lactose:acceptor 3-oxidoreductase, no gene assigned.
- Progesterone + Reduced acceptor + Oxygen => Testosterone acetate + Acceptor + H2O in the cytosol. progesterone,hydrogen-donor:oxygen oxidoreductase (hydroxylating), no gene assigned.
- Acceptor + 2 Nitric oxide + 2 H2O => Reduced acceptor + 2 Nitrite in the cytosol. nitric-oxide:acceptor oxidoreductase, no gene assigned.
- 2,3-Bis-(O-phytanyl)-sn-glycero-phospholipid + 2 S-Adenosyl-L-methionine + Reduced acceptor => Macrocyclic archaeol phospholipid + 2 L-Methionine + 2 5'-Deoxyadenosine + Acceptor in the cytosol. a 2,3-bis-O-phytanyl-sn-glycero-phospholipid:S-adenosyl-L-methionine,acceptor oxidoreductase (cyclyzing), no gene assigned.
- Lactose + Acceptor => 3-Ketolactose + Reduced acceptor in the cytosol. lactose:(acceptor) 3-oxidoreductase, no gene assigned.
- 4-Cholesten-7alpha,12alpha-diol-3-one + Reduced acceptor => 7alpha,12alpha-Dihydroxy-5alpha-cholestan-3-one + Acceptor in the cytosol. 3-oxo-5alpha-steroid:(acceptor) delta4-oxidoreductase, no gene assigned.
- D-Arginine + Acceptor => Iminoarginine + Reduced acceptor in the cytosol. R11016, no gene assigned.
- [eIF5A-precursor]-deoxyhypusine + Reduced acceptor + Oxygen => Protein N6-[(R)-4-amino-2-hydroxybutyl]-L-lysine + Acceptor + H2O in the cytosol. protein N6-(4-aminobutyl)-L-lysine,hydrogen-donor:oxygen oxidoreductase (2-hydroxylating), no gene assigned.
- 1-Hydroxy-3-oxo-steroid + Acceptor => Steroid 1,3-dione + Reduced acceptor in the cytosol. R12680, no gene assigned.
- [Protein]-L-cysteine + Pyridinium-3,5-biscarboxylic acid mononucleotide + ATP + Reduced acceptor => [Protein]-L-cysteine + Pyridinium-3-carboxy-5-thiocarboxylic acid mononucleotide + AMP + Diphosphate + Acceptor in the cytosol. pyridin-1-ium-3-carboxylate-5-thiocarboxylate mononucleotide sufo-lyase, no gene assigned.
- Heme I + Acceptor + H2O => Hydroxyheme I + Reduced acceptor in the cytosol. R12682, no gene assigned.
- 2-(Hydroxysulfanyl)hercynine + Reduced acceptor => Ergothioneine + Acceptor + H2O in the cytosol. R11865, no gene assigned.
- Quinoline + Acceptor + H2O => 2(1H)-Quinolinone + Reduced acceptor in the cytosol. quinoline:acceptor 2-oxidoreductase (hydroxylating), no gene assigned.
- (11Z,14Z)-Icosadienoyl-CoA + Reduced acceptor + Oxygen => (5Z,11Z,14Z)-Icosa-5,11,14-trienoyl-CoA + Acceptor + 2 H2O in the cytosol. (11Z,14Z)-icosadienoyl-CoA,acceptor:oxygen oxidoreductase (5,6 cis-dehydrogenating), no gene assigned.
- (2R)-2-Hydroxy-3-oxopropanoyl-[acyl-carrier-protein] + H2O + Acceptor => Hydroxymalonyl-[acp] + Reduced acceptor in the cytosol. a (2R)-2-hydroxy-3-oxopropanoyl-[acp]:acceptor oxidoreductase (3-hydroxylating), no gene assigned.
- 2-Hydroxypyridine + Reduced acceptor + Oxygen => 2,5-Dihydroxypyridine + Acceptor + H2O in the cytosol. 2-hydroxypyridine,hydrogen-donor:oxygen oxidoreductase (5-hydroxylating), no gene assigned.
- 15-cis-Phytoene + 5 Acceptor => 3,4-Dehydrolycopene + 5 Reduced acceptor in the cytosol. 15-cis-phytoene:acceptor oxidoreductase (3,4-didehydrolycopene-forming), no gene assigned.
- Phylloquinone + Reduced acceptor + Oxygen => Vitamin K1 epoxide + Acceptor + H2O in the cytosol. phylloquinone,hydrogen-donor:oxygen oxidoreductase (2,3-epoxidizing), no gene assigned.
- Carotenoid beta-end group + 2 Acceptor => Carotenoid chi-end group + 2 Reduced acceptor in the cytosol. carotenoid beta-ring:acceptor oxidoreductase/methyltranferase (chi-ring forming), no gene assigned.
- [Ribosomal protein uS12]-L-aspartate + Sulfur donor + 2 S-Adenosyl-L-methionine + Reduced acceptor => [Ribosomal protein uS12]-3-methylthioaspartate + S-Adenosyl-L-homocysteine + L-Methionine + 5'-Deoxyadenosine + Acceptor in the cytosol. [ribosomal protein uS12]-L-aspartate:sulfur-donor,S-adenosyl-L-methionine C3-methylthiotransferase, encoded by K14441.
- 2 6-Iminocyclohexa-2,4-dienone + Acceptor => 2-Aminophenoxazin-3-one + Reduced acceptor in the cytosol. 6-iminocyclohexa-2,4-dienone oxidoreductase (dimerizing), no gene assigned.
- Vitamin B12 + Reduced acceptor => Cob(I)alamin + Acceptor in the cytosol. R13183, no gene assigned.
- D-Gluconic acid + Acceptor => 2-Keto-D-gluconic acid + Reduced acceptor in the cytosol. D-gluconate:acceptor 2-oxidoreductase, no gene assigned.
- Diploptene + S-Adenosyl-L-methionine + Reduced acceptor => Adenosylhopane + L-Methionine + Acceptor in the cytosol. R11112, no gene assigned.
- L-Galactono-1,4-lactone + Acceptor => D-Galacturonolactone + Reduced acceptor in the cytosol. rxn06350, no gene assigned.
- Chloric acid + Reduced acceptor => Chlorous acid + Acceptor + H2O in the cytosol. chlorite:acceptor oxidoreductase, no gene assigned.
- Hydrogen selenide + 3 Acceptor + 3 H2O => Selenite + 3 Reduced acceptor + 2 H+ in the cytosol. hydrogen-selenide:(acceptor) oxidoreductase, no gene assigned.
- Pregna-4,9(11)-diene-3,20-dione + Reduced acceptor + Oxygen => 9,11alpha-Epoxypregn-4-ene-3,20-dione + Acceptor + H2O in the cytosol. pregna-4,9(11)-diene-3,20-dione,hydrogen-donor:oxygen oxidoreductase (9-epoxidizing), no gene assigned.
- 15-cis-Phytoene + 2 Acceptor => all-trans-zeta-Carotene + 2 Reduced acceptor in the cytosol. 15-cis-phytoene:acceptor oxidoreductase (zeta-carotene-forming), no gene assigned.
- Thyroxine + Reduced acceptor => Triiodothyronine + Iodide + Acceptor + H+ in the cytosol. 3,3',5-triiodo-L-thyronine,iodide:acceptor oxidoreductase (iodinating), no gene assigned.